A KEGG organism pathway
Organism: Streptococcus suis TL13 (serotype 16) (Prokaryotes > Bacteria > Bacilli > Streptococcus)
Derived from the reference map by orthology, which does not show that the pathway is active here.

[Reaction sequence 1 (genes listed for only part of it)]
1. Pyruvate => (R)-2-Methylmalate. Reaction R07399. No gene is listed for this step.
2. (R)-2-Methylmalate <=> 2-Methylmaleate. (R)-2-Methylmalate <=> 2-Methylmaleate + H2O (R03896, EC 4.2.1.35). Catalysed by 3-isopropylmalate/(R)-2-methylmalate dehydratase large subunit: leuC (TL13_1748); 3-isopropylmalate/(R)-2-methylmalate dehydratase small subunit: leuD (TL13_1747).
3. 2-Methylmaleate <=> D-erythro-3-Methylmalate. 2-Methylmaleate + H2O <=> D-erythro-3-Methylmalate (R03898, EC 4.2.1.35). Catalysed by 3-isopropylmalate/(R)-2-methylmalate dehydratase large subunit: leuC; 3-isopropylmalate/(R)-2-methylmalate dehydratase small subunit: leuD.
4. D-erythro-3-Methylmalate <=> 2-Oxobutanoate. 2-Oxobutanoate + CO2 + NADH + H+ <=> D-erythro-3-Methylmalate + NAD+ (R00994, EC 1.1.1.85). Catalysed by 3-isopropylmalate dehydrogenase: leuB (TL13_1749).

[Further reactions]
* Pyruvate => (S)-2-Acetolactate. (S)-2-Acetolactate + CO2 <=> 2 Pyruvate (R00226, EC 2.2.1.6). Catalysed by acetolactate synthase I/II/III large subunit: alsL (TL13_1674); acetolactate synthase I/III small subunit: alsS (TL13_1673).
* (S)-2-Acetolactate => (R)-Acetoin. (S)-2-Acetolactate <=> (R)-Acetoin + CO2 (R02948, EC 4.1.1.5). Catalysed by acetolactate decarboxylase: aldB (TL13_1305).

Name of this pathway: C5-Branched dibasic acid metabolism - Streptococcus suis TL13 (serotype 16)
KEGG pathway ssut00660
Class: Metabolism > Carbohydrate metabolism
